KBase model GCF_000013325.1: Glycerolipid metabolism
Organism: Novosphingobium aromaticivorans DSM 12444
3 reactions and 17 genes.
The model file names no subsystems; reactions are grouped by the subsystem or pathway that their identifiers have in BiGG, VMH, KEGG or MetaCyc, so a group may be only a fragment of its pathway.

1. ATP:glycerol 3-phosphotransferase (rxn00615_c0), EC 2.7.1.30
   ATP + Glycerol <=> ADP + H+ + Glycerol-3-phosphate  (cytosol)
   Genes: SARO_RS12285 and SARO_RS00420
   KEGG R00847

2. Glycerol:NAD+ oxidoreductase (rxn00763_c0), EC 1.1.1.-, 1.1.1.1, 1.1.1.21
   NAD + Glycerol <=> NADH + H+ + D-Glyceraldehyde  (cytosol)
   Genes: SARO_RS18190 and SARO_RS14180 and SARO_RS04970 and SARO_RS09335 and SARO_RS07175
   KEGG R01036

3. D-Glyceraldehyde:NAD+ oxidoreductase (rxn01286_c0), EC 1.2.1.3
   H2O + NAD + D-Glyceraldehyde => NADH + 2 H+ + Glycerate  (cytosol)
   Genes: SARO_RS13105 and SARO_RS05980 and SARO_RS19370 and SARO_RS14550 and SARO_RS12605 and SARO_RS17045 and SARO_RS14895 and SARO_RS17185 and SARO_RS13905 and SARO_RS14210
   KEGG R01752